Glycine, serine and threonine metabolism in Lactobacillus buchneri CD034
Subsystem of Path2Models BMID000000142799, a genome-scale metabolic model of Lactobacillus buchneri CD034. It holds 17 reactions and 29 genes.
The model assigns no subsystems; reactions are grouped by the KEGG pathway of their KEGG reaction, so a group may be only a fragment of its pathway. Arrows are two-way because the pipeline did not curate directions.

- ATP + L-aspartate(1-) <=> 4-phosphonato-L-aspartic acid(2-) + ADP in the intracellular. ATP:L-aspartate 4-phosphotransferase (EC 2.7.2.4), encoded by LBUCD034_2078 or LBUCD034_2405.
- H(+) + 4-phosphonato-L-aspartic acid(2-) + NADPH <=> L-aspartate 4-semialdehyde + NADP(+) + phosphate in the intracellular. L-Aspartate-4-semialdehyde:NADP+ oxidoreductase (phosphorylating) (EC 1.2.1.11), encoded by LBUCD034_2071.
- H(+) + NADH(2-) + L-aspartate 4-semialdehyde <=> L-homoserine zwitterion + NAD(+) in the intracellular. L-Homoserine:NAD+ oxidoreductase (EC 1.1.1.3), encoded by LBUCD034_2406.
- H(+) + O-phosphonato-L-homoserine(2-) + ADP <=> ATP + L-homoserine zwitterion in the intracellular. ATP:L-homoserine O-phosphotransferase (EC 2.7.1.39), encoded by LBUCD034_1543 or LBUCD034_2408.
- H(+) + L-aspartate 4-semialdehyde + NADPH <=> L-homoserine zwitterion + NADP(+) in the intracellular. L-homoserine:NADP+ oxidoreductase (EC 1.1.1.3), encoded by LBUCD034_2406.
- H(+) + NADH(2-) + 3-phospho-hydroxypyruvate <=> 3-phospho-D-glycerate + NAD(+) in the intracellular. 3-Phospho-D-glycerate:NAD+ 2-oxidoreductase (EC 1.1.1.95), encoded by LBUCD034_0059 or LBUCD034_0066 or LBUCD034_0313 or LBUCD034_0654.
- 3-phospho-D-glycerate <=> 2-phospho-D-glycerate in the intracellular. 2-Phospho-D-glycerate 2,3-phosphomutase (EC 5.4.2.1, 5.4.2.4), encoded by LBUCD034_0315 or LBUCD034_0529 or LBUCD034_0626 or LBUCD034_0766 or LBUCD034_1534 or LBUCD034_1898 or LBUCD034_2027 or LBUCD034_2185 or LBUCD034_2421 or LBUCD034_2453.
- H(+) + 3-phospho-D-glycerate + ADP <=> D-glycerate + ATP in the intracellular. ATP:(R)-glycerate 3-phosphotransferase (EC 2.7.1.31), encoded by LBUCD034_2465.
- H(+) + NADH(2-) + lipoylprotein <=> dihydrolipoylprotein + NAD(+) in the intracellular. dihydrolipoylprotein:NAD+ oxidoreductase (EC 1.8.1.4), encoded by LBUCD034_0784.
- NH4(+) + dihydrolipoylprotein + (6R)-5,10-methylenetetrahydrofolate <=> (6S)-5,6,7,8-tetrahydrofolate + S(8)-aminomethyldihydrolipoylprotein in the intracellular. S-aminomethyldihydrolipoylprotein:(6S)-tetrahydrofolate aminomethyltransferase (ammonia-forming) (EC 2.1.2.10), encoded by LBUCD034_0990.
- (6R)-5,10-methylenetetrahydrofolate + H2O + glycine <=> L-serine + (6S)-5,6,7,8-tetrahydrofolate in the intracellular. 5,10-Methylenetetrahydrofolate:glycine hydroxymethyltransferase (EC 2.1.2.1), encoded by LBUCD034_0990.
- H2O + D-glyceraldehyde 3-phosphate + L-tryptophan zwitterion <=> L-serine + (1S,2R)-1-C-(indol-3-yl)glycerol 3-phosphate(2-) in the intracellular. L-serine hydro-lyase [adding 1-C-(indol-3-yl)glycerol 3-phosphate; L-tryptophan and glyceraldehyde-3-phosphate-forming] (EC 4.2.1.20), encoded by LBUCD034_2314 or LBUCD034_2315.
- L-serine + glyoxylate <=> glycine + 3-hydroxypyruvate in the intracellular. L-Serine:glyoxylate aminotransferase (EC 2.6.1.45), encoded by LBUCD034_0990.
- 2-oxoglutarate + O-phospho-L-serine <=> 3-phospho-hydroxypyruvate + L-glutamate in the intracellular. 3-Phosphoserine:2-oxoglutarate aminotransferase (EC 2.6.1.52), encoded by LBUCD034_0314.
- O-phosphonato-L-homoserine(2-) + H2O <=> L-threonine zwitterion + phosphate in the intracellular. O-phospho-L-homoserine phosphate-lyase (adding water;L-threonine-forming) (EC 4.2.3.1, 4.2.99.2), encoded by LBUCD034_2407.
- NH4(+) + pyruvate <=> D-serine zwitterion in the intracellular. D-serine ammonia-lyase (EC 4.3.1.18), encoded by LBUCD034_2355.
- homocysteine zwitterion + betaine <=> N,N-dimethylglycine zwitterion + L-methionine zwitterion in the intracellular. Trimethylaminoacetate:L-homosysteine S-methyltransferase (EC 2.1.1.5), encoded by LBUCD034_0367.